One subsystem of core_model_RS (Subasree514/Flux_Simulations), a genome-scale metabolic model of an organism or community that the file does not name: 4 reactions.

- 2-KETOGLUTARATE + 4-AMINO-BUTYRATE -> L-Glutamate + SUCC-S-ALD in the mitochondrion. GABATRANSAM-RXN:4-aminobutyrate aminotransferase (EC 2.6.1.19), no gene assigned.
- NAD + SUCC-S-ALD + H2O -> NADH + 2 H+ + Succinate in the mitochondrion. SUCCINATE-SEMIALDEHYDE-DEHYDROGENASE-RXN:Succinate-semialdehyde dehydrogenase (EC 1.2.1.24), no gene assigned.
- L-Glutamate + H+ -> 4-AMINO-BUTYRATE + CARBON-DIOXIDE in the cytoplasm. GLUTDECARBOX-RXN:Glutamate decarboxylase (EC 4.1.1.15), no gene assigned.
- 4-AMINO-BUTYRATE + Pyruvate -> L-ALPHA-ALANINE + SUCC-S-ALD in the mitochondrion. RXN-6902:NIL (EC 2.6.1.19), no gene assigned.

Subsystem: L-glutamate degradation XI